AGORA2 Enterococcus faecium H17243: Nucleotide interconversion
Organism: Enterococcus faecium H17243
57 reactions and 33 genes.

1. Adenylate Kinase (ADK1), EC 2.7.4.3
   AMP + ATP ⇌ 2 ADP  (cytosol)
   Genes: 1157444.3.1595_17.peg or 1157444.3.95_17.peg

2. Adentylate Kinase (GTP) (ADK3), EC 2.7.4.10, 2.7.4.4
   AMP + GTP ⇌ ADP + GDP  (cytosol)
   Genes: 1157444.3.1595_17.peg or 1157444.3.95_17.peg

3. Adenylate Cyclase (ADNCYC), EC 4.6.1.1
   ATP → 3,5-cyclic AMP(1-) + Diphosphate  (cytosol)
   Genes: SI7_RS13485 or SI7_RS13485

4. ADPribose Diphosphatase (ADPRDP), EC 3.6.1.13
   ADPribose + H2O → AMP + 2 H+ + alpha-D-Ribose 5-phosphate  (cytosol)
   Genes: SI7_RS05700

5. 3, 5-Bisphosphate Nucleotidase (BPNT), EC 3.1.3.7, 3.1.3.97
   H2O + adenosine 3,5-bismonophosphate(4-) → AMP + phosphate  (cytosol)

6. ATPcytidine 5-Phosphotransferase (CYTDK1), EC 2.7.1.213, 2.7.1.48
   ATP + Cytidine → ADP + CMP + H+  (cytosol)
   Genes: SI7_RS04225

7. cytidine kinase (GTP) (CYTDK2), EC 2.7.1.213, 2.7.1.48
   Cytidine + GTP → CMP + GDP + H+  (cytosol)
   Genes: SI7_RS04225

8. Cytidylate Kinase (CMP) (CYTK1), EC 2.7.4.14, 2.7.4.25
   ATP + CMP ⇌ ADP + CDP  (cytosol)
   Genes: SI7_RS15130

9. adenylate kinase (CTP) (ADK5)
   AMP + CTP ⇌ ADP + CDP  (cytosol)
   Genes: 1157444.3.1595_17.peg or 1157444.3.95_17.peg

10. Nucleoside-Diphosphate Kinase (ATP:CDP) (NDPK3), EC 2.7.4.6
   ATP + CDP ⇌ ADP + CTP  (cytosol)
   Genes: SI7_RS06160

11. ribonucleoside-triphosphate reductase (CTP) (RNTR3), EC 1.17.4.2
   CTP + Reduced thioredoxin → dCTP + H2O + Oxidized thioredoxin  (cytosol)
   Genes: SI7_RS12070

12. adenylate kinase (dCTP) (ADK8)
   AMP + dCTP ⇌ ADP + dCDP  (cytosol)
   Genes: 1157444.3.1595_17.peg or 1157444.3.95_17.peg

13. Cytidylate Kinase (dCMP) (CYTK2), EC 2.7.4.13, 2.7.4.14, 2.7.4.25
   ATP + dCMP ⇌ ADP + dCDP  (cytosol)
   Genes: SI7_RS15130

14. Nucleoside-Diphosphate Kinase (ATP:dCDP) (NDPK7), EC 2.7.4.6
   ATP + dCDP ⇌ ADP + dCTP  (cytosol)
   Genes: SI7_RS06160

15. Ribonucleoside-Diphosphate Reductase (CDP) (RNDR3), EC 1.17.4.1
   CDP + Reduced thioredoxin → dCDP + H2O + Oxidized thioredoxin  (cytosol)
   Genes: SI7_RS13665 and SI7_RS06250 and SI7_RS13670

16. Deoxyadenosine Kinase (DADNK), EC 2.7.1.145, 2.7.1.74, 2.7.1.76
   ATP + 2-deoxyadenosine → ADP + dAMP(2-) + H+  (cytosol)
   Genes: (SI7_RS06120 or SI7_RS04475 or SI7_RS05340) and (SI7_RS06120 or SI7_RS05340 or SI7_RS04475)

17. ATP:AMP Phosphotransferase Ec:2.7.4.11 (r0345)
   ATP + dAMP(2-) ⇌ ADP + dADP  (cytosol)
   Genes: SI7_RS03775 or SI7_RS10000

18. adenylate kinase (dATP) (ADK7)
   AMP + dATP ⇌ ADP + dADP  (cytosol)
   Genes: 1157444.3.1595_17.peg or 1157444.3.95_17.peg

19. guanylate kinase (GMPdATP) (GK2), EC 2.7.4.8
   dATP + GMP ⇌ dADP + GDP  (cytosol)
   Genes: SI7_RS10755 or SI7_RS09575

20. Nucleoside-Diphosphate Kinase (ATP:dADP) (NDPK8), EC 2.7.4.6
   ATP + dADP ⇌ ADP + dATP  (cytosol)
   Genes: SI7_RS06160

21. Deoxyuridine Kinase (ATP:Deoxyuridine) (DURIK1), EC 2.7.1.145, 2.7.1.21
   ATP + Deoxyuridine → ADP + dUMP + H+  (cytosol)
   Genes: SI7_RS14090

22. Thymidylate Synthase (TMDS), EC 2.1.1.45
   dUMP + 5,10-Methylenetetrahydrofolate → 7,8-Dihydrofolate + dTMP  (cytosol)
   Genes: 1157444.3.1283_20.peg

23. DTMP Kinase (DTMPK), EC 2.7.4.12, 2.7.4.13, 2.7.4.9
   ATP + dTMP → ADP + dTDP  (cytosol)
   Genes: SI7_RS12030

24. adenylate kinase (dTTP) (ADK10)
   AMP + dTTP ⇌ ADP + dTDP  (cytosol)
   Genes: 1157444.3.1595_17.peg or 1157444.3.95_17.peg

25. Nucleoside-Diphosphate Kinase (ATP:dTDP) (NDPK4), EC 2.7.4.6
   ATP + dTDP ⇌ ADP + dTTP  (cytosol)
   Genes: SI7_RS06160

26. Deoxyuridine Phosphorylase (DURIPP), EC 2.4.2.1, 2.4.2.2, 2.4.2.3, 2.4.2.4
   Deoxyuridine + phosphate ⇌ 2-Deoxy-D-ribose 1-phosphate + uracil  (cytosol)
   Genes: (SI7_RS03625 or SI7_RS03620) or SI7_RS03580

27. Nucleoside-Diphosphate Kinase (ATP:GDP) (NDPK1), EC 2.7.4.6
   ATP + GDP ⇌ ADP + GTP  (cytosol)
   Genes: SI7_RS06160

28. Nucleoside-Diphosphate Kinase (ATP:UDP) (NDPK2), EC 2.7.4.6
   ATP + UDP ⇌ ADP + UTP  (cytosol)
   Genes: 1157444.3.1973_16.peg

29. CTP Synthase (NH3) (CTPS1), EC 6.3.4.2
   ATP + Ammonium + UTP → ADP + CTP + 2 H+ + phosphate  (cytosol)
   Genes: SI7_RS11935

30. UTPcytidine 5-phosphotransferase (CYTDK4), EC 2.7.1.48
   Cytidine + UTP → CMP + H+ + UDP  (cytosol)
   Genes: SI7_RS04225

31. ribonucleoside-triphosphate reductase (UTP) (RNTR4), EC 1.17.4.2
   Reduced thioredoxin + UTP → dUTP + H2O + Oxidized thioredoxin  (cytosol)
   Genes: SI7_RS12070

32. adenylate kinase (dUTP) (ADK11)
   AMP + dUTP ⇌ ADP + dUDP  (cytosol)
   Genes: 1157444.3.1595_17.peg or 1157444.3.95_17.peg

33. Nucleoside-Diphosphate Kinase (ATP:dUDP) (NDPK6), EC 2.7.4.6
   ATP + dUDP ⇌ ADP + dUTP  (cytosol)
   Genes: SI7_RS06160

34. Uridine triphosphate:AMP phosphotransferase (UTPATPT), EC 2.7.4.10
   AMP + UTP ⇌ ADP + UDP  (cytosol)
   Genes: 1157444.3.1595_17.peg or 1157444.3.95_17.peg

35. Purine-Nucleoside Phosphorylase (Adenosine) (PUNP1), EC 2.4.2.1
   Adenosine + phosphate ⇌ Adenine + alpha-D-Ribose 1-phosphate  (cytosol)
   Genes: SI7_RS03625 or SI7_RS03620

36. adenine deaminase (ADD), EC 3.5.4.2
   Adenine + H2O + H+ → Hypoxanthine + Ammonium  (cytosol)
   Genes: SI7_RS13295

37. Purine-Nucleoside Phosphorylase (Xanthosine) (PUNP7), EC 2.4.2.-, 2.4.2.1
   phosphate + xanthosine ⇌ alpha-D-Ribose 1-phosphate + Xanthine  (cytosol)
   Genes: SI7_RS03620 or SI7_RS03625

38. Ribonucleoside-Diphosphate Reductase (ADP) (RNDR1), EC 1.17.4.1
   ADP + Reduced thioredoxin → dADP + H2O + Oxidized thioredoxin  (cytosol)
   Genes: SI7_RS13665 and SI7_RS06250 and SI7_RS13670

39. Ribonucleoside-Diphosphate Reductase (GDP) (RNDR2), EC 1.17.4.1
   GDP + Reduced thioredoxin → dGDP + H2O + Oxidized thioredoxin  (cytosol)
   Genes: SI7_RS13665 and SI7_RS06250 and SI7_RS13670

40. adenylate kinase (dGTP) (ADK9)
   AMP + dGTP ⇌ ADP + dGDP  (cytosol)
   Genes: 1157444.3.1595_17.peg or 1157444.3.95_17.peg

41. Deoxyguanylate Kinase (dGMP:ATP) (DGK1), EC 2.7.4.12, 2.7.4.13, 2.7.4.8
   ATP + dGMP ⇌ ADP + dGDP  (cytosol)
   Genes: SI7_RS09575 or SI7_RS10755

42. Nucleoside-Diphosphate Kinase (ATP:dGDP) (NDPK5), EC 2.7.4.6
   ATP + dGDP ⇌ ADP + dGTP  (cytosol)
   Genes: SI7_RS06160

43. Nucleoside triphosphate tripolyhydrolase (NTPTP1), EC 3.1.5.1
   dGTP + H2O → Deoxyguanosine + triphosphate(5-)  (cytosol)
   Genes: SI7_RS06760

44. ATP:Deoxyguanosine 5-Phosphotransferase (r0456), EC 2.7.1.113
   ATP + Deoxyguanosine → ADP + dGMP + H+  (cytosol)
   Genes: (SI7_RS04475 or SI7_RS05340 or SI7_RS06120) and (SI7_RS05340 or SI7_RS04475 or SI7_RS06120)

45. adenylate kinase (Inorganic triphosphate) (ADK2), EC 2.7.4.3
   AMP + triphosphate(5-) ⇌ ADP + Diphosphate  (cytosol)
   Genes: SI7_RS10000 or SI7_RS03775

46. Ribonucleoside-Diphosphate Reductase (UDP) (RNDR4), EC 1.17.4.1
   Reduced thioredoxin + UDP → dUDP + H2O + Oxidized thioredoxin  (cytosol)
   Genes: SI7_RS13665 and SI7_RS13670 and SI7_RS06250

47. ribonucleoside-triphosphate reductase (ATP) (RNTR1), EC 1.17.4.2
   ATP + Reduced thioredoxin → dATP + H2O + Oxidized thioredoxin  (cytosol)
   Genes: SI7_RS12070

48. ribonucleoside-triphosphate reductase (GTP) (RNTR2), EC 1.17.4.2
   GTP + Reduced thioredoxin → dGTP + H2O + Oxidized thioredoxin  (cytosol)
   Genes: SI7_RS12070

49. Thymidine Kinase (ATP:Thymidine) (TMDK1), EC 2.7.1.145, 2.7.1.21
   ATP + Thymidine → ADP + dTMP + H+  (cytosol)
   Genes: SI7_RS14090

50. uridylate kinase (UMP) (URIDK1), EC 2.7.4.22
   ATP + UMP → ADP + UDP  (cytosol)
   Genes: 1157444.3.2372_15.peg

51. Adenylosuccinate Synthase (ADSS), EC 6.3.4.4
   L-aspartate + GTP + IMP → N6-(1,2-Dicarboxyethyl)-AMP + GDP + 2 H+ + phosphate  (cytosol)
   Genes: 1157444.3.30.peg

52. ITPcytidine 5-phosphotransferase (CYTDK3), EC 2.7.4.14
   Cytidine + ITP(3-) → CMP + H+ + IDP(3-)  (cytosol)
   Genes: SI7_RS15130

53. Nucleoside-Diphosphate Kinase (ATP:IDP) (NDPK9), EC 2.7.4.6
   ATP + IDP(3-) ⇌ ADP + ITP(3-)  (cytosol)
   Genes: SI7_RS06160

54. Guanylate Kinase (GMP:ATP) (GK1), EC 2.7.4.8
   ATP + GMP ⇌ ADP + GDP  (cytosol)
   Genes: SI7_RS09575 or SI7_RS10755

55. GMP Reductase (GMPR), EC 1.7.1.7
   GMP + 2 H+ + NADPH → IMP + NADP+ + Ammonium  (cytosol)
   Genes: 1157444.3.1381.peg

56. IMP Dehydrogenase (IMPD), EC 1.1.1.205
   H2O + IMP + NAD+ → H+ + NADH + Xanthosine 5-phosphate  (cytosol)
   Genes: 1157444.3.51_19.peg

57. GMP Synthase (GMPS2), EC 6.3.5.2
   ATP + L-glutamine + H2O + Xanthosine 5-phosphate → AMP + L-glutamate + GMP + 2 H+ + Diphosphate  (cytosol)
   Genes: 1157444.3.4_17.peg

Genes: SI7_RS13295, 1157444.3.1595_17.peg, 1157444.3.95_17.peg, SI7_RS10000, SI7_RS03775, SI7_RS13485, SI7_RS05700, 1157444.3.30.peg, SI7_RS11935, SI7_RS04225, SI7_RS15130, SI7_RS06120, SI7_RS04475, SI7_RS05340, SI7_RS09575, SI7_RS10755, SI7_RS12030, SI7_RS14090, SI7_RS03625, SI7_RS03620, SI7_RS03580, 1157444.3.1381.peg, 1157444.3.4_17.peg, 1157444.3.51_19.peg, SI7_RS06160, 1157444.3.1973_16.peg, SI7_RS06760, SI7_RS13665, SI7_RS06250, SI7_RS13670, SI7_RS12070, 1157444.3.1283_20.peg, 1157444.3.2372_15.peg